bin40.fa_assembly.RAST.mdl (vicru93/Community-scale-metabolic-modelling-in-AD): Peptidoglycan biosynthesis
Organism: an organism or community that the file does not name
6 reactions and 10 genes.
The model file names no subsystems; reactions are grouped by the subsystem or pathway that their identifiers have in BiGG, VMH, KEGG or MetaCyc, so a group may be only a fragment of its pathway.

1. UDP-N-acetylmuramoyl-L-alanyl-D-glutamyl-L-lysine:alanyl-D-alanine (rxn03141_c0), EC 6.3.2.10
   ATP + Ala-Ala + UDP-N-acetylmuramoyl-L-alanyl-gamma-D-glutamyl-L-lysine -> ADP + Phosphate + H+ + UDPMurAc(oyl-L-Ala-D-gamma-Glu-L-Lys-D-Ala-D-Ala)  (cytosol)
   Genes: bin40.fa_assembly.RAST.CDS.286 and bin40.fa_assembly.RAST.CDS.286_mRNA
   Rhea 16086; KEGG R04573

2. UDPMurAc(oyl-L-Ala-D-gamma-Glu-L-Lys-D-Ala-D-Ala):undecaprenyl-phosphate phospho-N-acetylmuramoyl-pentapeptide-transferase (rxn03903_c0), EC 2.7.8.13
   Undecaprenylphosphate + UDPMurAc(oyl-L-Ala-D-gamma-Glu-L-Lys-D-Ala-D-Ala) <-> UMP + MurAc(oyl-L-Ala-D-gamma-Glu-L-Lys-D-Ala-D-Ala)-diphospho- undecaprenol  (cytosol)
   Genes: bin40.fa_assembly.RAST.CDS.287_mRNA and bin40.fa_assembly.RAST.CDS.287
   KEGG R05629; MetaNetX MNXR132731, MNXR109724

3. UDP-N-acetylmuramoyl-L-alanyl-gamma-D-glutamyl-meso-2,6-diaminopimeloyl-D-alanyl-D-alanine:undecaprenyl-phosphate phospho-N-acetylmuramoyl-pentapeptide-transferase (rxn03904_c0), EC 2.7.8.13
   Undecaprenylphosphate + UDP-N-acetylmuramoyl-L-alanyl-D-glutamyl-6-carboxy-L-lysyl-D-alanyl- D-alanine <-> UMP + Undecaprenyl-diphospho-N-acetylmuramoyl-L-alanyl-D-glutamyl-meso-2-6-diaminopimeloyl-D-alanyl-D-alanine  (cytosol)
   Genes: bin40.fa_assembly.RAST.CDS.287_mRNA and bin40.fa_assembly.RAST.CDS.287
   Rhea 28387, 28389; KEGG R05630; MetaNetX MNXR139385, MNXR142080

4. UDP-N-acetyl-D-glucosamine:undecaprenyl-diphospho-N-acetylmuramoyl-L-alanyl-gamma-D-glutamyl-meso-2,6-diaminopimeloyl-D-alanyl-D-alanine 4-beta-N-acetylglucosaminlytransferase (rxn03408_c0), EC 2.4.1.227
   UDP-N-acetylglucosamine + Undecaprenyl-diphospho-N-acetylmuramoyl-L-alanyl-D-glutamyl-meso-2-6-diaminopimeloyl-D-alanyl-D-alanine <-> UDP + Undecaprenyl-diphospho-N-acetylmuramoyl--N-acetylglucosamine-L-ala-D-glu-meso-2-6-diaminopimeloyl-D-ala-D-ala  (cytosol)
   Genes: bin40.fa_assembly.RAST.CDS.402_mRNA and bin40.fa_assembly.RAST.CDS.2065 and bin40.fa_assembly.RAST.CDS.2065_mRNA and bin40.fa_assembly.RAST.CDS.402
   Rhea 31230; KEGG R05032; MetaNetX MNXR105037, MNXR139325

5. UDP-N-acetyl-D-glucosamine:N-acetyl-alpha-D-muramyl(oyl-L-Ala-gamma-D-Glu-L-Lys-D-Ala-D-Ala)-diphosphoundecaprenol 4-beta-N-acetylglucosaminlytransferase (rxn03933_c0), EC 2.4.1.227
   UDP-N-acetylglucosamine + MurAc(oyl-L-Ala-D-gamma-Glu-L-Lys-D-Ala-D-Ala)-diphospho- undecaprenol <-> UDP + Undecaprenyl-diphospho-N-acetylmuramoyl-(N-acetylglucosamine)-L-alanyl-gamma-D-glutamyl-L-lysyl-D-alanyl-D-alanine  (cytosol)
   Genes: bin40.fa_assembly.RAST.CDS.402_mRNA and bin40.fa_assembly.RAST.CDS.2065 and bin40.fa_assembly.RAST.CDS.2065_mRNA and bin40.fa_assembly.RAST.CDS.402
   Rhea 23195; KEGG R05662; MetaNetX MNXR105036

6. Undecaprenyl-diphosphate phosphohydrolase (rxn03901_c0), EC 3.6.1.27
   H2O + Bactoprenyl diphosphate -> Phosphate + 2 H+ + Undecaprenylphosphate  (cytosol)
   Genes: bin40.fa_assembly.RAST.CDS.183_mRNA and bin40.fa_assembly.RAST.CDS.183
   Rhea 28095, 28097; KEGG R05627; MetaNetX MNXR134586, MNXR109723

Genes: bin40.fa_assembly.RAST.CDS.402_mRNA, bin40.fa_assembly.RAST.CDS.2065, bin40.fa_assembly.RAST.CDS.2065_mRNA, bin40.fa_assembly.RAST.CDS.402, bin40.fa_assembly.RAST.CDS.287_mRNA, bin40.fa_assembly.RAST.CDS.287, bin40.fa_assembly.RAST.CDS.286, bin40.fa_assembly.RAST.CDS.286_mRNA, bin40.fa_assembly.RAST.CDS.183_mRNA, bin40.fa_assembly.RAST.CDS.183